Biosynthesis of various siderophores - Staphylococcus aureus subsp. aureus ST228/16125 (MRSA)
KEGG pathway sauw00975
Organism: Staphylococcus aureus subsp. aureus ST228/16125 (MRSA) (Prokaryotes > Bacteria > Bacilli > Staphylococcus)
Genes are placed on KEGG's reference pathway by orthology. The organism may not use every step.
Class: Metabolism > Biosynthesis of other secondary metabolites

[Staphyloferrin B biosynthesis, L-serine => staphyloferrin B (module M00875, complete in this genome)]
1) L-Serine => O-Phospho-L-serine. ATP + L-Serine <=> ADP + O-Phospho-L-serine (R12344, EC 2.7.1.225). Catalysed by L-serine kinase (ATP) / ParB family transcriptional regulator, heme-responsive regulator: SAI5S5_1000800.
2) O-Phospho-L-serine => N-[(2S)-2-Amino-2-carboxyethyl]-L-glutamate. O-Phospho-L-serine + L-Glutamate <=> N-[(2S)-2-Amino-2-carboxyethyl]-L-glutamate + Orthophosphate (R11705, EC 2.5.1.140). Catalysed by N-(2-amino-2-carboxyethyl)-L-glutamate synthase: sbnA (SAI5S5_1000720).
3) N-[(2S)-2-Amino-2-carboxyethyl]-L-glutamate => L-2,3-Diaminopropanoate. N-[(2S)-2-Amino-2-carboxyethyl]-L-glutamate + NAD+ + H2O <=> 2-Oxoglutarate + L-2,3-Diaminopropanoate + NADH + H+ (R11655, EC 1.5.1.51). Catalysed by N-[(2S)-2-amino-2-carboxyethyl]-L-glutamate dehydrogenase: SAI5S5_1000730.
4) L-2,3-Diaminopropanoate + Citrate => 2-[(L-Alanin-3-ylcarbamoyl)methyl]-2-hydroxybutanedioate. ATP + L-2,3-Diaminopropanoate + Citrate <=> AMP + Diphosphate + 2-[(L-Alanin-3-ylcarbamoyl)methyl]-2-hydroxybutanedioate (R12308, EC 6.3.2.54). Catalysed by L-2,3-diaminopropanoate---citrate ligase: SAI5S5_1000760.
5) 2-[(L-Alanin-3-ylcarbamoyl)methyl]-2-hydroxybutanedioate => 2-[(2-Aminoethylcarbamoyl)methyl]-2-hydroxybutanedioate. 2-[(L-Alanin-3-ylcarbamoyl)methyl]-2-hydroxybutanedioate <=> 2-[(2-Aminoethylcarbamoyl)methyl]-2-hydroxybutanedioate + CO2 (R12309, EC 4.1.1.117). Catalysed by 2-[(L-alanin-3-ylcarbamoyl)methyl]-2-hydroxybutanedioate decarboxylase: SAI5S5_1000790.
6) 2-[(2-Aminoethylcarbamoyl)methyl]-2-hydroxybutanedioate => 2-[(L-Alanin-3-ylcarbamoyl)methyl]-3-(2-aminoethylcarbamoyl)-2-hydroxypropanoate. ATP + 2-[(2-Aminoethylcarbamoyl)methyl]-2-hydroxybutanedioate + L-2,3-Diaminopropanoate <=> AMP + Diphosphate + 2-[(L-Alanin-3-ylcarbamoyl)methyl]-3-(2-aminoethylcarbamoyl)-2-hydroxypropanoate (R12311, EC 6.3.2.55). Catalysed by 2-[(L-alanin-3-ylcarbamoyl)methyl]-3-(2-aminoethylcarbamoyl)-2-hydroxypropanoate/diaminobutyryl-citryl-ethanolamine synthase: SAI5S5_1000770.
7) 2-[(L-Alanin-3-ylcarbamoyl)methyl]-3-(2-aminoethylcarbamoyl)-2-hydroxypropanoate => Staphyloferrin B. ATP + 2-[(L-Alanin-3-ylcarbamoyl)methyl]-3-(2-aminoethylcarbamoyl)-2-hydroxypropanoate + 2-Oxoglutarate <=> AMP + Diphosphate + Staphyloferrin B (R12312, EC 6.3.2.56). Catalysed by staphyloferrin B/achromobactin synthase: SAI5S5_1000740.

[Staphyloferrin A biosynthesis, L-ornithine => staphyloferrin A (module M00876, complete in this genome)]
1) L-Ornithine <=> D-Ornithine (R00672, EC 5.1.1.12). Catalysed by ornithine racemase: SAI5S5_1016140.
2) D-Ornithine + Citrate => N5-Citryl-D-ornithine. D-Ornithine + Citrate + ATP <=> N5-Citryl-D-ornithine + AMP + Diphosphate (R12353, EC 6.3.2.58). Catalysed by D-ornithine---citrate ligase: SAI5S5_1016170.
3) N5-Citryl-D-ornithine + Citrate => Staphyloferrin A. N5-Citryl-D-ornithine + Citrate + ATP <=> Staphyloferrin A + AMP + Diphosphate (R12354, EC 6.3.2.57). Catalysed by staphyloferrin A synthase: SAI5S5_1016150.

[Modules complete in this genome]
  Staphyloferrin B biosynthesis, L-serine => staphyloferrin B (M00875)
  Staphyloferrin A biosynthesis, L-ornithine => staphyloferrin A (M00876)
